One subsystem of SRR22360827_bin.14 (ParkinsonLab/Chicken_microbiome), a genome-scale metabolic model of an organism or community that the file does not name: 4 reactions and 1 gene.
The model file names no subsystems; reactions are grouped by the subsystem or pathway that their identifiers have in BiGG, VMH, KEGG or MetaCyc, so a group may be only a fragment of its pathway.

1. D-fructose-1,6-bisphosphate D-glyceraldehyde-3-phosphate-lyase (glycerone-phosphate-forming), EC 4.1.2.13, 4.1.2.7
   D-fructose-1,6-bisphosphate <-> Glycerone-phosphate + Glyceraldehyde3-phosphate  (cytosol)
   Genes: k141_48391_2118_2795
   KEGG R01068; MetaNetX MNXR99459

2. Sedoheptulose 1,7-bisphosphate D-glyceraldehyde-3-phosphate-lyase, EC 4.1.2.13, 4.1.2.7
   Sedoheptulose 1,7-bisphosphate <-> Glycerone-phosphate + D-Erythrose4-phosphate  (cytosol)
   Genes: k141_48391_2118_2795
   KEGG R01829; MetaNetX MNXR99461

3. D-Fructose 1-phosphate D-glyceraldehyde-3-phosphate-lyase, EC 4.1.2.13, 4.1.2.7
   D-fructose-1-phosphate <-> D-Glyceraldehyde + Glycerone-phosphate  (cytosol)
   Genes: k141_48391_2118_2795
   KEGG R02568; MetaNetX MNXR99460

4. beta-D-fructose-1,6-bisphosphate D-glyceraldehyde-3-phosphate-lyase (glycerone-phosphate-forming), EC 4.1.2.13, 4.1.2.7
   1,6-di-O-phosphonato-beta-D-fructofuranose <-> Glycerone-phosphate + Glyceraldehyde3-phosphate  (cytosol)
   Genes: k141_48391_2118_2795

Subsystem: 1,3-propanediol biosynthesis (engineered)